One carbon pool by folate in Desulfovibrio piger (metagenomic species pangenome msp_0195)
Subsystem of Gut microbiome atlas model msp_0195, a genome-scale metabolic model of Desulfovibrio piger (metagenomic species pangenome msp_0195). It holds 16 reactions.
The model file names no subsystems; reactions are grouped by the subsystem or pathway that their identifiers have in BiGG, VMH, KEGG or MetaCyc, so a group may be only a fragment of its pathway.

reaction | equation | compartment | EC | gene rule | PMID
5,6,7,8-Tetrahydrofolate:NAD+ oxidoreductase | NADH + H+ + Dihydrofolate → NAD + Tetrahydrofolate | cytosol | 1.5.1.3 | - | -
Formate:tetrahydrofolate ligase (ADP-forming) | ATP + Formate + Tetrahydrofolate → ADP + Phosphate + 10-Formyltetrahydrofolate | cytosol | 3.5.4.9, 6.3.4.3 | - | -
5,10-Methenyltetrahydrofolate 5-hydrolase(decyclizing) | H2O + 5-10-Methenyltetrahydrofolate ⇌ H+ + 10-Formyltetrahydrofolate | cytosol | 3.5.4.9, 6.3.4.3 | - | -
10-Formyltetrahydrofolate:L-methionyl-tRNA N-formyltransferase | 10-Formyltetrahydrofolate + L-Methionyl-tRNA → H+ + Tetrahydrofolate + N-Formylmethionyl-tRNA | cytosol | 2.1.2.9 | - | -
dihydrofolate reductase | 2 NADP + Tetrahydrofolate → 2 NADPH + 2 H+ + Folate | cytosol | 1.5.1.3 | - | -
5,6,7,8-Tetrahydrofolate:NAD+ oxidoreductase | 2 NAD + Tetrahydrofolate ⇌ 2 NADH + 2 H+ + Folate | cytosol | 1.5.1.3 | - | -
5,6,7,8-Tetrahydrofolate:NADP+ oxidoreductase | NADPH + H+ + Dihydrofolate → NADP + Tetrahydrofolate | cytosol | 1.5.1.3 | - | -
5,10-methylenetetrahydrofolate:NADP+ oxidoreductase | NADP + 5-10-Methylenetetrahydrofolate ⇌ NADPH + 5-10-Methenyltetrahydrofolate | cytosol | 1.5.1.5 | - | -
S-Aminomethyldihydrolipoylprotein:(6S)-tetrahydrofolate | H2O + 5-10-Methenyltetrahydrofolate ⇌ H+ + 5-Formyltetrahydrofolate | cytosol | 2.1.2.10 | - | -
5-Formyltetrahydrofolate cyclo-ligase (ADP-forming) | ATP + 5-Formyltetrahydrofolate → ADP + Phosphate + 5-10-Methenyltetrahydrofolate | cytosol | 6.3.3.2 | - | -
rxn03005 | H2O + 5-10-Methenyltetrahydrofolate + GAR → 2 H+ + Tetrahydrofolate + N-Formyl-GAR | cytosol | 2.1.2.2 | - | -
5-Formyltetrahydrofolate:L-glutamate N-formiminotransferase | L-Glutamate + 5-Formyltetrahydrofolate → H+ + Tetrahydrofolate + N-Formyl-L-glutamate | cytosol | 2.1.2.5 | - | -
5-methyltetrahydrofolate:NADP+ oxidoreductase | NADPH + H+ + 5-10-Methylenetetrahydrofolate → NADP + 5-Methyltetrahydrofolate | cytosol | 1.5.1.20, 1.7.99.5 | - | -
Dihydrofolate:NAD+ oxidoreductase | NAD + Dihydrofolate → NADH + H+ + Folate | cytosol | 1.5.1.3 | - | -
Dihydrofolate:NADP+ oxidoreductase | NADP + Dihydrofolate → NADPH + H+ + Folate | cytosol | 1.5.1.3 | - | -
5-methyltetrahydrofolate:NAD+ oxidoreductase | NADH + H+ + 5-10-Methylenetetrahydrofolate → NAD + 5-Methyltetrahydrofolate | cytosol | 1.5.1.20 | - | -